One subsystem of genome-scale metabolic model for Pseudomonas aeruginosa PAO1 (medeirosfilho1/Integration-paeruginosa), a genome-scale metabolic model of Pseudomonas aeruginosa PAO1: 14 reactions and 14 genes.

reaction | equation | compartment | EC | gene rule | PMID
L-Aspartate 1-carboxy-lyase | L-Aspartate + H+ -> CO2 + beta-Alanine | cytosol | 4.1.1.11, 4.1.1.15 | panD [PA4731] | -
(R)-Pantoate:beta-alanine ligase (AMP-forming) | ATP + beta-Alanine + Pantoate -> PPi + AMP + PAN | cytosol | 6.3.2.1 | panC [PA4730] | -
ATP:pantothenate 4'-phosphotransferase | ATP + PAN -> ADP + 4-phosphopantothenate | cytosol | 2.7.1.33 | PA4279 | -
phosphopantothenate-cysteine ligase | CTP + L-Cysteine + 4-phosphopantothenate -> PPi + CMP + (R)-4'-Phosphopantothenoyl-L-cysteine | cytosol | 6.3.2.5 | coaC [PA5320] | -
N-[(R)-4'-Phosphopantothenoyl]-L-cysteine carboxy-lyase | H+ + (R)-4'-Phosphopantothenoyl-L-cysteine -> CO2 + Phosphopantetheine | cytosol | 4.1.1.36 | coaC [PA5320] | -
ATP:pantetheine-4'-phosphate adenylyltransferase | ATP + Phosphopantetheine <-> PPi + Dephospho-CoA | cytosol | 2.7.7.3 | coaD [PA0363] | -
ATP:dephospho-CoA 3'-phosphotransferase | ATP + Dephospho-CoA -> ADP + CoA | cytosol | 2.7.1.24 | coaE [PA4529] | -
ACP 4'-pantetheine-phosphohydrolase | H2O + ACP <-> Phosphopantetheine + apo-ACP | cytosol | 3.1.4.14 | PA4353 | -
CoA:apo-ACP pantetheinephosphotransferase | CoA + apo-ACP <-> Adenosine 3-5-bisphosphate + ACP | cytosol | 2.7.8.-, 2.7.8.7 | pcpS [PA1165] | -
(R)-4'-Phosphopantothenate:L-cysteine ligase | ATP + L-Cysteine + 4-phosphopantothenate -> PPi + AMP + (R)-4'-Phosphopantothenoyl-L-cysteine | cytosol | 6.3.2.5, 6.3.2.51 | coaC [PA5320] | -
2,3-Dihydroxy-3-methylbutanoate:NADP+ oxidoreductase (isomerizing) | NADPH + H+ + ALCTT <-> NADP + 2,3-Dihydroxy-isovalerate | cytosol | 1.1.1.86 | ilvC [PA4694] | -
2,3-Dihydroxy-3-methylbutanoate hydro-lyase | 2,3-Dihydroxy-isovalerate -> H2O + 3-Methyl-2-oxobutanoate | cytosol | 4.2.1.9 | ilvD [PA0353] | -
5,10-Methylenetetrahydrofolate:3-methyl-2-oxobutanoate | H2O + 3-Methyl-2-oxobutanoate + 5-10-Methylenetetrahydrofolate <-> Tetrahydrofolate + 2-Dehydropantoate | cytosol | 2.1.2.11 | (PA1598) or (panB [PA4729]) | -
(R)-Pantoate:NADP+ 2-oxidoreductase | NADPH + H+ + 2-Dehydropantoate <-> NADP + Pantoate | cytosol | 1.1.1.169 | (PA1752) or (panE [PA4397]) | -

Subsystem: Pantothenate and CoA biosynthesis